One subsystem of META-1 (Salb-GEM), a genome-scale metabolic model of Streptomyces albus J1074: 4 reactions and 10 genes.

1. acetyl-CoA C-acetyltransferase;acetoacetyl-CoA thiolase;acetyl-CoA acetyltransferase;acetoacetyl-CoA beta-ketothiolase, EC 2.3.1.9
   2 acetyl-CoA <-> acetoacetyl-CoA + CoA  (system)
   Genes: AGI86621.1 or AGI87827.1 or AGI88365.1

2. (S)-3-hydroxybutyryl-CoA dehydrogenase;hydroxybutyryl-coA dehydrogenase;(S)-3-hydroxybutanoyl-CoA dehydrogeanse, EC 1.1.1.35
   NAD+ + (S)-3-hydroxybutanoyl-CoA <-> acetoacetyl-CoA + NADH + H+  (system)
   Genes: AGI86856.1 or AGI87841.1 or AGI88535.1 or AGI91557.1

3. tert-butyl formate deformylase
   tert-butyl formate + H2O -> tert-butyl alcohol + formate + H+  (system)
   Genes: AGI89464.1 or AGI90173.1
   Evidence: PMID 23116604

4. tert-butyl alcohol hydroxylase, EC 1.14.13.229
   tert-butyl alcohol + NADPH + oxygen + H+ -> 2-methylpropane-1,2-diol + NADP+ + H2O  (system)
   Genes: AGI90976.1
   Evidence: PMID 22433853

Subsystem: methyl tert-butyl ether degradation